Path2Models BMID000000141220: genome-scale metabolic model of Escherichia coli O81 (strain ED1a)
Generated automatically from KEGG and MetaCyc with the SuBliMinaL Toolbox for the Path2Models project (PMID 24180668). The file also holds 2201 placeholder transport steps without genes, one for each metabolite, which are not listed.

The model has 2340 reactions, 4337 metabolites and 2118 genes. Metabolites by compartment: intracellular 2152, extracellular 2152, biomass 33.
The model assigns no subsystems; reactions are grouped by the KEGG pathway of their KEGG reaction, so a group may be only a fragment of its pathway. Arrows are two-way because the pipeline did not curate directions.

Subsystems (reactions, genes):
- Reactions with no subsystem: 962, 751
- Purine metabolism: 111, 161
- Pyrimidine metabolism: 88, 107
- Arginine and proline metabolism: 55, 86
- Amino sugar and nucleotide sugar metabolism: 50, 83
- Glycolysis / Gluconeogenesis: 45, 103
- Pyruvate metabolism: 45, 100
- Fatty acid biosynthesis: 44, 13
- Cysteine and methionine metabolism: 38, 50
- Fructose and mannose metabolism: 35, 72
- Glyoxylate and dicarboxylate metabolism: 35, 72
- Porphyrin and chlorophyll metabolism: 35, 43
- Fatty acid degradation: 34, 19
- Starch and sucrose metabolism: 33, 46
- Phenylalanine, tyrosine and tryptophan biosynthesis: 33, 42
- Methane metabolism: 32, 93
- Pentose phosphate pathway: 32, 69
- Alanine, aspartate and glutamate metabolism: 32, 64
- Glycine, serine and threonine metabolism: 31, 65
- Galactose metabolism: 31, 48
- Glycerophospholipid metabolism: 31, 50
- Carbon fixation pathways in prokaryotes: 29, 83
- Ubiquinone and other terpenoid-quinone biosynthesis: 29, 35
- Folate biosynthesis: 29, 31
- Nicotinate and nicotinamide metabolism: 29, 35
- Propanoate metabolism: 27, 42
- Pentose and glucuronate interconversions: 27, 45
- One carbon pool by folate: 26, 25
- Citrate cycle (TCA cycle): 25, 55
- Fatty acid elongation: 25, 15
- Phenylalanine metabolism: 25, 32
- Butanoate metabolism: 24, 55
- Valine, leucine and isoleucine biosynthesis: 24, 32
- Aminoacyl-tRNA biosynthesis: 23, 52
- Glutathione metabolism: 22, 31
- Pantothenate and CoA biosynthesis: 22, 47
- Lipopolysaccharide biosynthesis: 21, 32
- Carbon fixation in photosynthetic organisms: 20, 48
- Nitrogen metabolism: 20, 45
- Valine, leucine and isoleucine degradation: 19, 20
- Biotin metabolism: 19, 20
- Vitamin B6 metabolism: 18, 17
- Terpenoid backbone biosynthesis: 17, 24
- Sulfur metabolism: 16, 26
- Lysine biosynthesis: 16, 25
- Ascorbate and aldarate metabolism: 15, 33
- Inositol phosphate metabolism: 14, 15
- Peptidoglycan biosynthesis: 14, 25
- Selenocompound metabolism: 14, 25
- Thiamine metabolism: 14, 16
- Glycerolipid metabolism: 13, 26
- Riboflavin metabolism: 13, 18
- Lysine degradation: 12, 19
- Tryptophan metabolism: 12, 11
- beta-Alanine metabolism: 12, 17
- alpha-Linolenic acid metabolism: 12, 9
- Histidine metabolism: 11, 17
- Biosynthesis of unsaturated fatty acids: 10, 14
- Cyanoamino acid metabolism: 10, 15
- Tyrosine metabolism: 10, 15
- Benzoate degradation: 9, 17
- Aminobenzoate degradation: 9, 11
- Taurine and hypotaurine metabolism: 8, 19
- D-Glutamine and D-glutamate metabolism: 7, 19
- Xylene degradation: 6, 11
- Chlorocyclohexane and chlorobenzene degradation: 6, 2
- Phosphonate and phosphinate metabolism: 6, 9
- Streptomycin biosynthesis: 6, 9
- Sphingolipid metabolism: 6, 5
- Lipoic acid metabolism: 6, 4
- Steroid degradation: 6, 1
- C5-Branched dibasic acid metabolism: 5, 19
- Tropane, piperidine and pyridine alkaloid biosynthesis: 5, 10
- Phenylpropanoid biosynthesis: 5, 2
- Biosynthesis of siderophore group nonribosomal peptides: 4, 9
- Geraniol degradation: 4, 4
- Dioxin degradation: 4, 10
- Ether lipid metabolism: 4, 1
- Arachidonic acid metabolism: 4, 4
- Nitrotoluene degradation: 4, 7
- Glucosinolate biosynthesis: 3, 4
- Butirosin and neomycin biosynthesis: 3, 5
- Toluene degradation: 3, 3
- Chloroalkane and chloroalkene degradation: 3, 5
- Retinol metabolism: 3, 3
- Styrene degradation: 3, 1
- Novobiocin biosynthesis: 2, 5
- Isoquinoline alkaloid biosynthesis: 2, 3
- Fluorobenzoate degradation: 2, 2
- D-Alanine metabolism: 2, 8
- Polyketide sugar unit biosynthesis: 2, 4
- Naphthalene degradation: 2, 4
- Limonene and pinene degradation: 2, 2
- Caprolactam degradation: 2, 4
- Synthesis and degradation of ketone bodies: 1, 2
- Benzoxazinoid biosynthesis: 1, 3
- Biosynthesis of vancomycin group antibiotics: 1, 2
- Tetracycline biosynthesis: 1, 4
- Aflatoxin biosynthesis: 1, 4
- Biosynthesis of type II polyketide products: 1, 2
- Linoleic acid metabolism: 1, 1
- Zeatin biosynthesis: 1, 1
- Glycosaminoglycan degradation: 1, 1
- Penicillin and cephalosporin biosynthesis: 1, 1
- Biosynthesis of ansamycins: 1, 3
- Bisphenol degradation: 1, 1
- Ethylbenzene degradation: 1, 2
- D-Arginine and D-ornithine metabolism: 1, 0
- Sesquiterpenoid and triterpenoid biosynthesis: 1, 0
- Insect hormone biosynthesis: 1, 0
- Primary bile acid biosynthesis: 1, 0

Biomass reaction BIOMASS_REACTION: glycine + L-tyrosine zwitterion + L-aspartate(1-) + L-lysinium(1+) + L-threonine zwitterion + L-isoleucine zwitterion + L-leucine zwitterion + L-valine zwitterion + L-argininium(1+) + L-asparagine zwitterion + glutamate(1-) + L-glutamine zwitterion + L-proline + L-histidine zwitterion + L-alanine zwitterion + L-serine + L-cysteine zwitterion + L-methionine zwitterion + L-phenylalanine + L-tryptophan zwitterion + AMP + GMP(3-) + CMP + UMP(2-) + dAMP + dGMP(2-) + dCMP(2-) + dTMP + glycogen + ATP => ADP + phosphate + biomass